One subsystem of 2702.442 (emmamglass/bacterialvaginosis_interactions), a genome-scale metabolic model of Gardnerella vaginalis: 12 reactions and 13 genes.
The model file names no subsystems; reactions are grouped by the subsystem or pathway that their identifiers have in BiGG, VMH, KEGG or MetaCyc, so a group may be only a fragment of its pathway.
Identifiers like gvg:HMPREF0421_20594 are KEGG genes, often of other species, which seem to stand in for this genome's matching genes.

1. Rxnbwi-19.X, EC 2.7.1.23
   ATP + NAD <-> NADP + ADP + H+  (cytosol)
   Genes: gvg:HMPREF0421_20594

2. NAD diphosphatase, EC 3.6.1.22, 3.6.1.9
   H2O + NAD -> AMP + 2 H+ + Nicotinamide ribonucleotide  (cytosol)
   Genes: poc:NCTC13071_01717

3. Nicotinamide-D-ribonucleotide amidohydrolase, EC 3.5.1.42
   Nicotinamide ribonucleotide + H2O <-> NH3 + Nicotinate ribonucleotide  (cytosol)
   Genes: gvg:HMPREF0421_20869

4. Nicotinate Phosphoribosyltransferase, EC 2.4.2.11
   Nicotinate ribonucleotide + PPi <-> PRPP + Niacin  (cytosol)
   Genes: gvh:HMPREF9231_0401 or aaxa:NCTC10138_01451

5. Nicotinamidase, EC 3.5.1.19, 3.5.1.4
   H2O + Nicotinamide <-> NH3 + Niacin  (cytosol)
   Genes: tep:TepRe1_1603

6. Nicotinate D-ribonucleotide phosphohydrolase, EC 3.1.3.5
   H2O + Nicotinate ribonucleotide -> Nicotinate D-ribonucleoside + Phosphate  (cytosol)
   Genes: bih:BIP78_1623

7. Atp:Nicotinamide-Nucleotide Adenylyltransferase, Nucleus, EC 2.7.7.1, 2.7.7.18
   ATP + Nicotinate ribonucleotide -> Deamido-NAD + PPi  (cytosol)
   Genes: gvg:HMPREF0421_20862 or mul:MUL_3692

8. Deamino-NAD+ nucleotidohydrolase, EC 3.6.1.22, 3.6.1.9
   H2O + Deamido-NAD <-> AMP + 2 H+ + Nicotinate ribonucleotide  (cytosol)
   Genes: poc:NCTC13071_01717

9. Nad(+) Synthase (Glutamine-Hydrolysing), EC 6.3.5.1
   H2O + ATP + L-Glutamine + Deamido-NAD -> NAD + PPi + AMP + L-Glutamate + 2 H+  (cytosol)
   Genes: gvg:HMPREF0421_20632

10. Nicotinamide ribonucleotide phosphohydrolase, EC 3.1.3.5
   H2O + Nicotinamide ribonucleotide <-> N-Ribosylnicotinamide + Phosphate  (cytosol)
   Genes: bih:BIP78_1623

11. N-ribosylnicotinamide ribohydrolase, EC 3.2.2.-, 3.2.2.1
   H2O + N-Ribosylnicotinamide -> Nicotinamide + beta-D-Ribofuranose + H+  (cytosol)
   Genes: gvg:HMPREF0421_21146 or gvh:HMPREF9231_1032 or tta:Theth_1215

12. Atp:Nicotinamide-Nucleotide Adenylyltransferase, Nucleus, EC 2.7.7.1, 2.7.7.18
   ATP + Nicotinamide ribonucleotide <-> NAD + PPi  (cytosol)
   Genes: gvg:HMPREF0421_20862 or mul:MUL_3692

Genes: gvh:HMPREF9231_0401, aaxa:NCTC10138_01451, gvg:HMPREF0421_20869, bih:BIP78_1623, gvg:HMPREF0421_21146, gvh:HMPREF9231_1032, tta:Theth_1215, gvg:HMPREF0421_20862, mul:MUL_3692, tep:TepRe1_1603, gvg:HMPREF0421_20594, poc:NCTC13071_01717, gvg:HMPREF0421_20632

Subsystem: Nicotinate and nicotinamide metabolism